blankName (saracardoso/Metabolic_Models): Vitamin D metabolism
Organism: Homo sapiens
28 reactions and 10 genes.

- H+ + NADPH + O2 + vitamin D3 → calcidiol + H2O + NADP+ in the mitochondria. MAR02117 (EC 1.14.13.-), encoded by CYP2E1 or CYP27A1. PMID 7937829. KEGG R03611.
- calcidiol + H+ + NADPH + O2 → (24R)-24,25-dihydroxycalciol + H2O + NADP+ in the mitochondria. MAR02138 (EC 1.14.13.126), encoded by CYP24A1. PMID 12466393, 12485911.
- (24R)-24,25-dihydroxycalciol + H+ + NADH + O2 → calcitetrol + H2O + NAD+ in the mitochondria. MAR02140 (EC 1.14.13.126), encoded by CYP24A1. Closed in the default model.
- calcitetrol + H+ + NADPH + O2 → 24-oxo-1alpha,25-dihydroxyvitamin D3 + 2 H2O + NADP+ in the mitochondria. MAR02143 (EC 1.14.13.-), encoded by COQ6 or CYP2E1 or CYP4V2.
- 24-oxo-1alpha,25-dihydroxyvitamin D3 + H+ + NADPH + O2 → 24-oxo-1alpha,23,25-trihydroxyvitamin D3 + H2O + NADP+ in the mitochondria. MAR02145 (EC 1.14.13.-), encoded by COQ6 or CYP2E1 or CYP4V2. PMID 11012668. MetaNetX MNXR103763.
- (24R)-24,25-dihydroxycalciol + H+ + NADPH + O2 → calcitetrol + H2O + NADP+ in the mitochondria. MAR08006, no gene assigned.
- (24R)-24,25-dihydroxycalciol + H+ + NADH + O2 → 23S,25,26-trihydroxyvitamin D3 + H2O + NAD+ in the mitochondria. RE1309M (EC 3.4.24.16), encoded by CYP24A1. PMID 11012668. MetaNetX MNXR103507.
- 23S,25,26-trihydroxyvitamin D3 + O2 → 25-hydroxyvitamin D3-26,23-lactol + H2O2 in the mitochondria. MAR02134 (EC 1.14.13.-), encoded by COQ6 or CYP2E1 or CYP4V2. PMID 11012668. MetaNetX MNXR103508.
- 25-hydroxyvitamin D3-26,23-lactol + O2 → 25-hydroxyvitamin D3-26,23-lactone + H2O2 in the mitochondria. MAR02136 (EC 1.14.13.-), encoded by COQ6 or CYP2E1 or CYP4V2. PMID 11012668. MetaNetX MNXR103509.
- calcidiol + H+ + NADPH + O2 → calcitriol + H2O + NADP+ in the mitochondria. MAR08008, encoded by LRP2 and CUBN and CYP27B1 and GC. KEGG R03610; MetaNetX MNXR94738. Closed in the default model.
- 23s,25-dihydroxyvitamin D3 + H2O + NADP+ → calcidiol + H+ + NADPH + O2 in the mitochondria. MAR02130 (EC 1.14.13.-), encoded by COQ6 or CYP2E1 or CYP4V2. PMID 11012668. MetaNetX MNXR103505. Closed in the default model.
- 23s,25-dihydroxyvitamin D3 + H+ + NADH + O2 → 23S,25,26-trihydroxyvitamin D3 + H2O + NAD+ in the mitochondria. MAR02132 (EC 1.14.13.-), encoded by COQ6 or CYP2E1 or CYP4V2. PMID 11012668. MetaNetX MNXR103507. Closed in the default model.
- H+ + NADPH + O2 + vitamin D2 → 25-hydroxyvitamin D2 + H2O + NADP+ in the mitochondria. MAR07996 (EC 1.14.13.15), encoded by CYP27A1. MetaNetX MNXR105200.
- 25-hydroxyvitamin D2 + H+ + NADPH + O2 → 24R,25-dihyoxyvitamin D2 + H2O + NADP+ in the mitochondria. MAR07999 (EC 1.14.13.126), encoded by CYP24A1.
- 25-hydroxyvitamin D2 + H+ + NADPH + O2 → 1-alpha,25-dihydroxyvitamin D2 + H2O + NADP+ in the mitochondria. MAR08004, encoded by LRP2 and CUBN and CYP27B1 and GC. MetaNetX MNXR94740. Closed in the default model.
- previtamin D3 → provitamin D3 in the cytosol. MAR08011, no gene assigned. MetaNetX MNXR103353. Closed in the default model.
- provitamin D3 → vitamin D3 in the cytosol. MAR02114, no gene assigned. KEGG R03311; MetaNetX MNXR125322.
- H+ + NADPH + O2 + vitamin D3 → calcidiol + H2O + NADP+ in the cytosol. MAR02115 (EC 1.14.13.159), encoded by CYP2R1. PMID 15465040, 7937829. KEGG R03611; MetaNetX MNXR96979.
- calcidiol + H+ + NADPH + O2 → calcitriol + H2O + NADP+ in the cytosol. MAR02118 (EC 1.14.13.13), encoded by LRP2 and CUBN and CYP27B1 and GC. PMID 11856765, 12855575. KEGG R03610; MetaNetX MNXR124828.
- calcidiol + H+ + NADPH + O2 → 23s,25-dihydroxyvitamin D3 + H2O + NADP+ in the cytosol. MAR02129 (EC 1.14.13.-), encoded by COQ6 or CYP2E1 or CYP4V2. PMID 11012668. MetaNetX MNXR103505.
- 23s,25-dihydroxyvitamin D3 + H+ + NADH + O2 → 23S,25,26-trihydroxyvitamin D3 + H2O + NAD+ in the cytosol. MAR02131 (EC 1.14.13.-), encoded by COQ6 or CYP2E1 or CYP4V2. PMID 11012668. MetaNetX MNXR103506.
- 23S,25,26-trihydroxyvitamin D3 + O2 → 25-hydroxyvitamin D3-26,23-lactol + H2O2 in the cytosol. MAR02133 (EC 1.14.13.-), encoded by COQ6 or CYP2E1 or CYP4V2. PMID 11012668. MetaNetX MNXR103508.
- 25-hydroxyvitamin D3-26,23-lactol + O2 → 25-hydroxyvitamin D3-26,23-lactone + H2O2 in the cytosol. MAR02135 (EC 1.14.13.-), encoded by COQ6 or CYP2E1 or CYP4V2. PMID 11012668. MetaNetX MNXR103509.
- calcidiol + H+ + NADPH + O2 → (24R)-24,25-dihydroxycalciol + H2O + NADP+ in the cytosol. MAR02137 (EC 1.14.13.126), encoded by CYP24A1. PMID 12466393, 12485911. MetaNetX MNXR94736.
- (24R)-24,25-dihydroxycalciol + H+ + NADH + O2 → calcitetrol + H2O + NAD+ in the cytosol. MAR02139 (EC 1.14.13.126), encoded by CYP24A1.
- calcitetrol + H+ + NADPH + O2 → 24-oxo-1alpha,25-dihydroxyvitamin D3 + 2 H2O + NADP+ in the cytosol. MAR02142 (EC 1.14.13.-), encoded by COQ6 or CYP2E1 or CYP4V2.
- 24-oxo-1alpha,25-dihydroxyvitamin D3 + H+ + NADPH + O2 → 24-oxo-1alpha,23,25-trihydroxyvitamin D3 + H2O + NADP+ in the cytosol. MAR02144 (EC 1.14.13.-), encoded by COQ6 or CYP2E1 or CYP4V2. PMID 11012668. MetaNetX MNXR103763.
- previtamin D3 → vitamin D3 in the cytosol. MAR08014, no gene assigned. MetaNetX MNXR105197. Closed in the default model.

Genes: CYP2R1, CYP2E1, CYP27A1, LRP2, CUBN, CYP27B1, GC, COQ6, CYP4V2, CYP24A1